Butanoate metabolism in [Enterobacter] lignolyticus SCF1
Subsystem of KBase model GCF_000164865.1, a genome-scale metabolic model of [Enterobacter] lignolyticus SCF1. It holds 3 reactions and 4 genes.
The model file names no subsystems; reactions are grouped by the subsystem or pathway that their identifiers have in BiGG, VMH, KEGG or MetaCyc, so a group may be only a fragment of its pathway.

reaction | equation | compartment | EC | gene rule | PMID
rxn00875_c0: Butanoyl-CoA:acetate CoA-transferase | Acetate + Butyryl-CoA ⇌ Acetyl-CoA + Butyrate | cytosol | 2.8.3.8 | ENTCL_RS07460 and ENTCL_RS07455 | -
rxn00160_c0: (R)-Malate:NAD+ oxidoreductase (decarboxylating) | NAD + D-Malate → NADH + CO2 + Pyruvate | cytosol | 1.1.1.83 | ENTCL_RS13985 | -
rxn00988_c0: Acetoacetate:CoA ligase (AMP-forming) | ATP + CoA + Acetoacetate → PPi + AMP + H+ + Acetoacetyl-CoA | cytosol | 6.2.1.16 | ENTCL_RS09915 | -